AGORA2 Escherichia coli EC4439: Pyrimidine catabolism
Organism: Escherichia coli EC4439
16 reactions and 18 genes.

1. ATP:2-deoxy-5-hydroxymethylcytidine-5-diphosphate phosphotransferase
   2-Deoxy-5-hydroxymethylcytidine-5-diphosphate + ATP <-> 2-Deoxy-5-hydroxymethylcytidine-5-triphosphate + ADP  (cytosol)
   Genes: WP_000963837.1

2. Cytosine Deaminase, EC 3.5.4.1
   cytosine + H2O + H+ -> Ammonium + uracil  (cytosol)
   Genes: ECEC4439_RS23575 or WP_001301830.1

3. Pyrimidine-Nucleoside Phosphorylase (Uracil), EC 2.4.2.2, 2.4.2.3
   phosphate + Uridine <-> alpha-D-Ribose 1-phosphate + uracil  (cytosol)
   Genes: WP_000045180.1 or ECEC4439_RS03570

4. dCTP aminohydrolase (dUMP-forming)
   dCTP + 2 H2O -> dUMP + Ammonium + Diphosphate  (cytosol)
   Genes: WP_000553550.1 or ECEC4439_RS12170

5. 5-Nucleotidase (dUMP), EC 3.1.3.5, 3.1.3.89
   dUMP + H2O -> Deoxyuridine + phosphate  (cytosol)
   Genes: ECEC4439_RS22855 or ECEC4439_RS09155

6. Dihydropyrimidinase (5, 6-Dihydrouracil), EC 3.5.2.2
   5,6-dihydrouracil + H2O -> N-carbamoyl-beta-alaninate + H+  (cytosol)
   Genes: ECEC4439_RS01895

7. Dihydropyrimidinase (Dihydrothymine), EC 3.5.2.2
   5,6-dihydrothymine + H2O -> 3-Ureidoisobutyrate + H+  (cytosol)
   Genes: ECEC4439_RS01895

8. DUTP Diphosphatase, EC 3.6.1.-, 3.6.1.23, 3.6.1.9
   dUTP + H2O -> dUMP + H+ + Diphosphate  (cytosol)
   Genes: (WP_000976070.1 or ECEC4439_RS04690) or (WP_001281927.1 or ECEC4439_RS07550 or WP_001301859.1)

9. 5-Methylcytosine aminohydrolase, EC 3.5.4.1
   5-Methylcytosine + H2O + H+ -> Ammonium + Thymine  (cytosol)
   Genes: WP_001301830.1 or ECEC4439_RS23575

10. Thymidine Phosphorylase, EC 2.4.2.2, 2.4.2.4
   phosphate + Thymidine <-> 2-Deoxy-D-ribose 1-phosphate + Thymine  (cytosol)
   Genes: ECEC4439_RS00860 or WP_000477811.1

11. 5-Nucleotidase (UMP), EC 3.1.3.5
   H2O + UMP -> phosphate + Uridine  (cytosol)
   Genes: ECEC4439_RS22855

12. 5-Nucleotidase (dCMP), EC 3.1.3.5, 3.1.3.89
   dCMP + H2O -> Deoxycytidine + phosphate  (cytosol)
   Genes: ECEC4439_RS22855

13. Deoxycytidine Deaminase, EC 3.5.4.5
   Deoxycytidine + H2O + H+ -> Deoxyuridine + Ammonium  (cytosol)
   Genes: (WP_000553550.1 or ECEC4439_RS12170) or ECEC4439_RS22600

14. 5-Nucleotidase (CMP), EC 3.1.3.5, 3.1.3.91
   CMP + H2O -> Cytidine + phosphate  (cytosol)
   Genes: ECEC4439_RS22855

15. Cytidine Deaminase, EC 3.5.4.5
   Cytidine + H2O + H+ -> Ammonium + Uridine  (cytosol)
   Genes: (ECEC4439_RS12170 or WP_000553550.1) or ECEC4439_RS22600

16. 5-Nucleotidase (dTMP), EC 3.1.3.35, 3.1.3.5, 3.1.3.89
   dTMP + H2O -> phosphate + Thymidine  (cytosol)
   Genes: ECEC4439_RS22855